A KEGG organism pathway
Organism: Calliphora vicina (urban bluebottle blowfly) (Eukaryotes > Animals > Insects > Diptera)
Genes are placed on KEGG's reference pathway by orthology. The organism may not use every step.
Only part of this genome's gene assignments is listed here.

Reaction sequence 1
(1) Oxaloacetate + Acetyl-CoA => Citrate. Citrate + CoA <=> Acetyl-CoA + H2O + Oxaloacetate (R00351, EC 2.3.3.1). Catalysed by citrate synthase: kdn (135956301), 135958060.
(2) Citrate => Isocitrate. Citrate <=> cis-Aconitate + H2O (R01325, EC 4.2.1.3). Catalysed by aconitate hydratase: 135948767, mAcon1 (135952337). Then: Isocitrate <=> cis-Aconitate + H2O (R01900, EC 4.2.1.3). Catalysed by aconitate hydratase: 135948767, mAcon1. Alternatively: Citrate <=> Isocitrate (R01324, EC 4.2.1.3). Catalysed by aconitate hydratase: 135948767, mAcon1.
(3) Isocitrate => 2-Oxoglutarate. Isocitrate + NADP+ <=> Oxalosuccinate + NADPH + H+ (R01899, EC 1.1.1.42). Catalysed by isocitrate dehydrogenase: Idh (135955870). Then: Oxalosuccinate <=> 2-Oxoglutarate + CO2 (R00268, EC 1.1.1.42). Catalysed by isocitrate dehydrogenase: Idh. Alternatively: Isocitrate + NADP+ <=> 2-Oxoglutarate + CO2 + NADPH + H+ (R00267, EC 1.1.1.42). Catalysed by isocitrate dehydrogenase: Idh. Alternatively: Isocitrate + NAD+ <=> 2-Oxoglutarate + CO2 + NADH + H+ (R00709, EC 1.1.1.41). Catalysed by isocitrate dehydrogenase (NAD+): Idh3g (135949429), Idh3a (135959051), Idh3b (135963890).

Further reactions
* 3-Methyl-2-oxobutanoic acid <=> L-Valine. L-Valine + 2-Oxoglutarate <=> 3-Methyl-2-oxobutanoic acid + L-Glutamate (R01214, EC 2.6.1.42). Catalysed by branched-chain amino acid aminotransferase: Bcat (135957303).
* (S)-3-Methyl-2-oxopentanoic acid <=> L-Isoleucine. L-Isoleucine + 2-Oxoglutarate <=> (S)-3-Methyl-2-oxopentanoic acid + L-Glutamate (R02199, EC 2.6.1.42). Catalysed by branched-chain amino acid aminotransferase: Bcat.
* N-Acetylornithine => L-Ornithine. N-Acetylornithine + H2O <=> Acetate + L-Ornithine (R00669, EC 3.5.1.14). Catalysed by aminoacylase: 135956778, 135958183.
* 2-Oxoglutarate <=> L-Glutamate. L-Alanine + 2-Oxoglutarate <=> Pyruvate + L-Glutamate (R00258, EC 2.6.1.2). Catalysed by alanine transaminase: 135956410.
* Links 2-Oxoglutarate + L-Phenylalanine and L-Glutamate + Phenylpyruvate. L-Phenylalanine + 2-Oxoglutarate <=> Phenylpyruvate + L-Glutamate (R00694, EC 2.6.1.1). Catalysed by aspartate aminotransferase, cytoplasmic: Got1 (135953979); aspartate aminotransferase, mitochondrial: Got2 (135951793).
* Links 2-Oxoglutarate + L-Tyrosine and L-Glutamate + 3-(4-Hydroxyphenyl)pyruvate. L-Tyrosine + 2-Oxoglutarate <=> 3-(4-Hydroxyphenyl)pyruvate + L-Glutamate (R00734, EC 2.6.1.1). Catalysed by aspartate aminotransferase, cytoplasmic: Got1; aspartate aminotransferase, mitochondrial: Got2.
* 2-Oxoglutarate => Succinyl-CoA. 2-Oxoglutarate + CoA + NAD+ <=> Succinyl-CoA + CO2 + NADH + H+ (R08549, EC 1.2.1.105). Catalysed by 2-oxoglutarate dehydrogenase E1 component: 135953547, Nc73EF (135955040); dihydrolipoyl dehydrogenase: 135955782; 2-oxoglutarate dehydrogenase E2 component (dihydrolipoamide succinyltransferase): 135957235.
* 2-Oxoadipate => Glutaryl-CoA. 2-Oxoadipate + CoA + NAD+ <=> Glutaryl-CoA + CO2 + NADH + H+ (R01933, EC 1.2.1.-). Catalysed by dihydrolipoyl dehydrogenase: 135955782; 2-oxoglutarate dehydrogenase E2 component (dihydrolipoamide succinyltransferase): 135957235; 2-oxoadipate dehydrogenase E1 component: 135963956.
* Pyruvate => Acetyl-CoA. Pyruvate + CoA + NAD+ <=> Acetyl-CoA + CO2 + NADH + H+ (R00209, EC 1.2.1.104). Catalysed by pyruvate dehydrogenase E1 component subunit beta: Pdhb (135964094); dihydrolipoyl dehydrogenase: 135955782; pyruvate dehydrogenase E2 component (dihydrolipoyllysine-residue acetyltransferase): muc (135952374).
* 3-Methyl-2-oxobutanoic acid => 2-Methylpropanoyl-CoA. 3-Methyl-2-oxobutanoic acid + CoA + NAD+ <=> 2-Methylpropanoyl-CoA + CO2 + NADH + H+ (R01210, EC 1.2.1.25). Catalysed by 2-oxoisovalerate dehydrogenase E1 component subunit alpha: BckdhA (135949274); 2-oxoisovalerate dehydrogenase E1 component subunit beta: BckdhB (135951588); dihydrolipoyl dehydrogenase: 135955782; 2-oxoisovalerate dehydrogenase E2 component (dihydrolipoyl transacylase): Dbct (135956500).
* 2-Oxobutanoate <=> (S)-2-Aminobutanoate. (S)-2-Aminobutanoate + 2-Oxoglutarate <=> 2-Oxobutanoate + L-Glutamate (R10991, EC 2.6.1.42). Catalysed by branched-chain amino acid aminotransferase: Bcat.
* 2-Oxobutanoate <=> (S)-2-Aminobutanoate. L-Alanine + 2-Oxobutanoate <=> Pyruvate + (S)-2-Aminobutanoate (R10992, EC 2.6.1.44). Catalysed by alanine-glyoxylate transaminase / (R)-3-amino-2-methylpropionate-pyruvate transaminase: 135955983.
* (S)-3-Methyl-2-oxopentanoic acid => (S)-2-Methylbutanoyl-CoA. (S)-3-Methyl-2-oxopentanoic acid + CoA + NAD+ <=> (S)-2-Methylbutanoyl-CoA + CO2 + NADH + H+ (R03171, EC 1.2.1.25). Catalysed by 2-oxoisovalerate dehydrogenase E1 component subunit alpha: BckdhA; 2-oxoisovalerate dehydrogenase E1 component subunit beta: BckdhB; dihydrolipoyl dehydrogenase: 135955782; 2-oxoisovalerate dehydrogenase E2 component (dihydrolipoyl transacylase): Dbct.
* Oxaloacetate <=> L-Aspartate. L-Aspartate + 2-Oxoglutarate <=> Oxaloacetate + L-Glutamate (R00355, EC 2.6.1.1). Catalysed by aspartate aminotransferase, cytoplasmic: Got1; aspartate aminotransferase, mitochondrial: Got2.
* 4-Methyl-2-oxopentanoate <=> L-Leucine. L-Leucine + 2-Oxoglutarate <=> 4-Methyl-2-oxopentanoate + L-Glutamate (R01090, EC 2.6.1.42). Catalysed by branched-chain amino acid aminotransferase: Bcat.
* 4-Methyl-2-oxopentanoate => 3-Methylbutanoyl-CoA. 4-Methyl-2-oxopentanoate + CoA + NAD+ <=> 3-Methylbutanoyl-CoA + CO2 + NADH + H+ (R01651, EC 1.2.1.25). Catalysed by 2-oxoisovalerate dehydrogenase E1 component subunit alpha: BckdhA; 2-oxoisovalerate dehydrogenase E1 component subunit beta: BckdhB; dihydrolipoyl dehydrogenase: 135955782; 2-oxoisovalerate dehydrogenase E2 component (dihydrolipoyl transacylase): Dbct.
* L-Alanine <=> Pyruvate. L-Alanine + Glyoxylate <=> Pyruvate + Glycine (R00369, EC 2.6.1.44). Catalysed by alanine-glyoxylate transaminase / (R)-3-amino-2-methylpropionate-pyruvate transaminase: 135955983; alanine-glyoxylate transaminase / serine-glyoxylate transaminase / serine-pyruvate transaminase: Agxt (135956991).
* Links 2-Oxo-5-methylthiopentanoic acid and Homomethionine. 2-Oxo-5-methylthiopentanoic acid + L-Amino acid <=> Homomethionine + 2-Oxo acid (R08622, EC 2.6.1.-). Catalysed by branched-chain amino acid aminotransferase: Bcat.
* Links 2-Oxo-6-methylthiohexanoic acid and Dihomomethionine. 2-Oxo-6-methylthiohexanoic acid + L-Amino acid <=> Dihomomethionine + 2-Oxo acid (R08626, EC 2.6.1.-). Catalysed by branched-chain amino acid aminotransferase: Bcat.

Name of this pathway: 2-Oxocarboxylic acid metabolism - Calliphora vicina (urban bluebottle blowfly)
KEGG pathway cvj01210
Class: Pathway map

Modules complete in this genome
* Citrate cycle, first carbon oxidation, oxaloacetate => 2-oxoglutarate (M00010)
* Citrate cycle, second carbon oxidation, 2-oxoglutarate => oxaloacetate (M00011)
